modelPP_Amylase (edkerk/pcSecYeastSpecies): Reactions with no subsystem (part 51 of 129)
Organism: Komagataella phaffii GS115
18092 reactions and 849 genes.

8452. PAS chr1-3 0091 M8 GLNG Golgi N linked glycosylation II sec Mnn2pC complex (PAS_chr1-3_0091_GLNG_Golgi_N_linked_glycosylation_II_sec_Mnn2pC_complex)
   0.4 GDP-D-mannose + PAS_chr1-3_0091_M8_GNG_G3 -> 0.4 GDP + PAS_chr1-3_0091_M8_GNG_G4  (Golgi)

8453. PAS_chr1-3_0091_M8_GNG_G4_mature_GLER3_final demand (PAS_chr1-3_0091_GLER3_Final_demand)
   PAS_chr1-3_0091_mature -> PAS_chr1-3_0091_folding  (endoplasmic reticulum)

8454. PAS_chr1-3_0161_degradation_misfolding_c
   PAS_chr1-3_0161_misfolding -> PAS_chr1-3_0161_subunit  (cytoplasm)

8455. r_PAS_chr1-3_0161_subunit_degradation
   171 H2O + 171 ATP + PAS_chr1-3_0161_subunit -> 171 H+ + 171 Phosphate + 5 L-Glutamine + 6 L-Glutamate + 171 ADP + 9 L-Methionine + 19 L-Serine + 4 L-Alanine + 8 L-Aspartate + 3 Glycine + 8 L-Asparagine + 8 L-Arginine + 5 L-Tryptophan + 8 L-Phenylalanine + 11 L-Lysine + 3 L-Tyrosine + 7 L-Threonine + 18 L-Leucine + 2 L-Histidine + 4 L-Valine + 2 L-Proline + 3 L-Isoleucine  (cytoplasm)

8456. PAS chr1-3 0161 GPI G6 M8 GLNG Golgi N linked glycosylation I sec Och1p complex (PAS_chr1-3_0161_GLNG_Golgi_N_linked_glycosylation_I_sec_Och1p_complex)
   GDP-D-mannose + PAS_chr1-3_0161_GPI_G6_M8 -> GDP + PAS_chr1-3_0161_GPI_G6_M8_GNG_G1  (Golgi)

8457. PAS chr1-3 0161 GPI G6 M8 GLNG Golgi N linked glycosylation II sec MPOLI complex (PAS_chr1-3_0161_GLNG_Golgi_N_linked_glycosylation_II_sec_MPOLI_complex)
   1.8 GDP-D-mannose + PAS_chr1-3_0161_GPI_G6_M8_GNG_G1 -> 1.8 GDP + PAS_chr1-3_0161_GPI_G6_M8_GNG_G2  (Golgi)

8458. PAS chr1-3 0161 GPI G6 M8 GLNG Golgi N linked glycosylation III sec MPoLII complex (PAS_chr1-3_0161_GLNG_Golgi_N_linked_glycosylation_III_sec_MPoLII_complex)
   6 GDP-D-mannose + PAS_chr1-3_0161_GPI_G6_M8_GNG_G2 -> 6 GDP + PAS_chr1-3_0161_GPI_G6_M8_GNG_G3  (Golgi)

8459. PAS chr1-3 0161 GPI G6 M8 GLNG Golgi N linked glycosylation II sec Mnn2pA complex (PAS_chr1-3_0161_GLNG_Golgi_N_linked_glycosylation_II_sec_Mnn2pA_complex)
   0.2 GDP-D-mannose + PAS_chr1-3_0161_GPI_G6_M8_GNG_G3 -> 0.2 GDP + PAS_chr1-3_0161_GPI_G6_M8_GNG_G4  (Golgi)

8460. PAS_chr1-3_0161_GPI_G6_M8_GNG_G4 Mature (PAS_chr1-3_0161_Mature)
   PAS_chr1-3_0161_GPI_G6_M8_GNG_G4 -> PAS_chr1-3_0161_GPI_G6_M8_GNG_G4_mature  (Golgi)

8461. PAS chr1-3 0161 GPI G6 M8 GLNG Golgi N linked glycosylation II sec Mnn2pB complex (PAS_chr1-3_0161_GLNG_Golgi_N_linked_glycosylation_II_sec_Mnn2pB_complex)
   0.2 GDP-D-mannose + PAS_chr1-3_0161_GPI_G6_M8_GNG_G3 -> 0.2 GDP + PAS_chr1-3_0161_GPI_G6_M8_GNG_G4  (Golgi)

8462. PAS chr1-3 0161 GPI G6 M8 GLNG Golgi N linked glycosylation II sec Mnn2pC complex (PAS_chr1-3_0161_GLNG_Golgi_N_linked_glycosylation_II_sec_Mnn2pC_complex)
   0.2 GDP-D-mannose + PAS_chr1-3_0161_GPI_G6_M8_GNG_G3 -> 0.2 GDP + PAS_chr1-3_0161_GPI_G6_M8_GNG_G4  (Golgi)

8463. PAS_chr1-3_0202_degradation_misfolding_c
   PAS_chr1-3_0202_misfolding -> PAS_chr1-3_0202_subunit  (cytoplasm)

8464. r_PAS_chr1-3_0202_subunit_degradation
   594 H2O + 594 ATP + PAS_chr1-3_0202_subunit -> 594 H+ + 594 Phosphate + 22 L-Glutamine + 17 L-Glutamate + 594 ADP + 16 L-Methionine + 34 L-Serine + 31 L-Alanine + 14 L-Aspartate + 41 Glycine + 10 L-Asparagine + 14 L-Arginine + 5 L-Tryptophan + 30 L-Phenylalanine + 22 L-Lysine + 17 L-Tyrosine + 31 L-Threonine + 3 L-Cysteine + 57 L-Leucine + 3 L-Histidine + 36 L-Valine + 21 L-Proline + 34 L-Isoleucine  (cytoplasm)

8465. PAS chr1-3 0202 OG M1 GLOG Golgi O linked manosylation I sec KTR complex (PAS_chr1-3_0202_GLOG_Golgi_O_linked_manosylation_I_sec_KTR_complex)
   2 GDP-D-mannose + PAS_chr1-3_0202_OG_M1 -> 2 GDP + PAS_chr1-3_0202_OG_M1_GOG_G1  (Golgi)

8466. PAS_chr1-3_0202_OG_M1_GOG_G1 Mature (PAS_chr1-3_0202_Mature)
   PAS_chr1-3_0202_OG_M1_GOG_G1 -> PAS_chr1-3_0202_OG_M1_GOG_G1_mature  (Golgi)

8467. PAS chr1-3 0209 GPI G6 ERAD sec Dsk2p Rad23p Uba1p complex (PAS_chr1-3_0209_ERAD7C_sec_Dsk2p_Rad23p_Uba1p_complex)
   PAS_chr1-3_0209_GPI_G6_misf_G6 -> PAS_chr1-3_0209_misfolding  (cytoplasm)

8468. PAS_chr1-3_0209_degradation_misfolding_c
   PAS_chr1-3_0209_misfolding -> PAS_chr1-3_0209_subunit  (cytoplasm)

8469. r_PAS_chr1-3_0209_subunit_degradation
   351 H2O + 351 ATP + PAS_chr1-3_0209_subunit -> 351 H+ + 351 Phosphate + 28 L-Glutamine + 26 L-Glutamate + 351 ADP + 7 L-Methionine + 13 L-Serine + 16 L-Alanine + 18 L-Aspartate + 9 Glycine + 22 L-Asparagine + 9 L-Arginine + 2 L-Tryptophan + 13 L-Phenylalanine + 17 L-Lysine + 10 L-Tyrosine + 5 L-Threonine + L-Cysteine + 35 L-Leucine + L-Histidine + 12 L-Valine + 3 L-Proline + 24 L-Isoleucine  (cytoplasm)

8470. PAS_chr1-3_0209_GPI_G6 Mature (PAS_chr1-3_0209_Mature)
   PAS_chr1-3_0209_GPI_G6 -> PAS_chr1-3_0209_GPI_G6_mature  (Golgi)

8471. PAS_chr1-3_0236_degradation_misfolding_c
   PAS_chr1-3_0236_misfolding -> PAS_chr1-3_0236_subunit  (cytoplasm)

8472. r_PAS_chr1-3_0236_subunit_degradation
   218 H2O + 218 ATP + PAS_chr1-3_0236_subunit -> 218 H+ + 218 Phosphate + 10 L-Glutamine + 7 L-Glutamate + 218 ADP + 5 L-Methionine + 9 L-Serine + 8 L-Alanine + 9 L-Aspartate + 5 Glycine + 2 L-Asparagine + 7 L-Arginine + 4 L-Tryptophan + 16 L-Phenylalanine + 10 L-Lysine + 10 L-Tyrosine + 4 L-Threonine + 3 L-Cysteine + 25 L-Leucine + 4 L-Histidine + 10 L-Valine + 9 L-Proline + 12 L-Isoleucine  (cytoplasm)

8473. PAS chr1-3 0236 M8 GLNG Golgi N linked glycosylation I sec Och1p complex (PAS_chr1-3_0236_GLNG_Golgi_N_linked_glycosylation_I_sec_Och1p_complex)
   GDP-D-mannose + PAS_chr1-3_0236_M8 -> GDP + PAS_chr1-3_0236_M8_GNG_G1  (Golgi)

8474. PAS chr1-3 0236 M8 GLNG Golgi N linked glycosylation II sec MPOLI complex (PAS_chr1-3_0236_GLNG_Golgi_N_linked_glycosylation_II_sec_MPOLI_complex)
   1.8 GDP-D-mannose + PAS_chr1-3_0236_M8_GNG_G1 -> 1.8 GDP + PAS_chr1-3_0236_M8_GNG_G2  (Golgi)

8475. PAS chr1-3 0236 M8 GLNG Golgi N linked glycosylation III sec MPoLII complex (PAS_chr1-3_0236_GLNG_Golgi_N_linked_glycosylation_III_sec_MPoLII_complex)
   6 GDP-D-mannose + PAS_chr1-3_0236_M8_GNG_G2 -> 6 GDP + PAS_chr1-3_0236_M8_GNG_G3  (Golgi)

8476. PAS chr1-3 0236 M8 GLNG Golgi N linked glycosylation II sec Mnn2pA complex (PAS_chr1-3_0236_GLNG_Golgi_N_linked_glycosylation_II_sec_Mnn2pA_complex)
   0.2 GDP-D-mannose + PAS_chr1-3_0236_M8_GNG_G3 -> 0.2 GDP + PAS_chr1-3_0236_M8_GNG_G4  (Golgi)

8477. PAS_chr1-3_0236_M8_GNG_G4 Mature (PAS_chr1-3_0236_Mature)
   PAS_chr1-3_0236_M8_GNG_G4 -> PAS_chr1-3_0236_M8_GNG_G4_mature  (Golgi)

8478. PAS chr1-3 0236 M8 GLNG Golgi N linked glycosylation II sec Mnn2pB complex (PAS_chr1-3_0236_GLNG_Golgi_N_linked_glycosylation_II_sec_Mnn2pB_complex)
   0.2 GDP-D-mannose + PAS_chr1-3_0236_M8_GNG_G3 -> 0.2 GDP + PAS_chr1-3_0236_M8_GNG_G4  (Golgi)

8479. PAS chr1-3 0236 M8 GLNG Golgi N linked glycosylation II sec Mnn2pC complex (PAS_chr1-3_0236_GLNG_Golgi_N_linked_glycosylation_II_sec_Mnn2pC_complex)
   0.2 GDP-D-mannose + PAS_chr1-3_0236_M8_GNG_G3 -> 0.2 GDP + PAS_chr1-3_0236_M8_GNG_G4  (Golgi)

8480. PAS_chr1-4_0037_degradation_misfolding_c
   PAS_chr1-4_0037_misfolding -> PAS_chr1-4_0037_subunit  (cytoplasm)

8481. r_PAS_chr1-4_0037_subunit_degradation
   860 H2O + 860 ATP + PAS_chr1-4_0037_subunit -> 860 H+ + 860 Phosphate + 20 L-Glutamine + 60 L-Glutamate + 860 ADP + 10 L-Methionine + 40 L-Serine + 39 L-Alanine + 43 L-Aspartate + 45 Glycine + 36 L-Asparagine + 21 L-Arginine + 4 L-Tryptophan + 33 L-Phenylalanine + 61 L-Lysine + 33 L-Tyrosine + 31 L-Threonine + 6 L-Cysteine + 59 L-Leucine + 12 L-Histidine + 30 L-Valine + 37 L-Proline + 43 L-Isoleucine  (cytoplasm)

8482. PAS chr1-4 0037 M8 GLNG Golgi N linked glycosylation I sec Och1p complex (PAS_chr1-4_0037_GLNG_Golgi_N_linked_glycosylation_I_sec_Och1p_complex)
   GDP-D-mannose + PAS_chr1-4_0037_M8 -> GDP + PAS_chr1-4_0037_M8_GNG_G1  (Golgi)

8483. PAS chr1-4 0037 M8 GLNG Golgi N linked glycosylation II sec MPOLI complex (PAS_chr1-4_0037_GLNG_Golgi_N_linked_glycosylation_II_sec_MPOLI_complex)
   1.8 GDP-D-mannose + PAS_chr1-4_0037_M8_GNG_G1 -> 1.8 GDP + PAS_chr1-4_0037_M8_GNG_G2  (Golgi)

8484. PAS chr1-4 0037 M8 GLNG Golgi N linked glycosylation III sec MPoLII complex (PAS_chr1-4_0037_GLNG_Golgi_N_linked_glycosylation_III_sec_MPoLII_complex)
   6 GDP-D-mannose + PAS_chr1-4_0037_M8_GNG_G2 -> 6 GDP + PAS_chr1-4_0037_M8_GNG_G3  (Golgi)

8485. PAS chr1-4 0037 M8 GLNG Golgi N linked glycosylation II sec Mnn2pA complex (PAS_chr1-4_0037_GLNG_Golgi_N_linked_glycosylation_II_sec_Mnn2pA_complex)
   0.2 GDP-D-mannose + PAS_chr1-4_0037_M8_GNG_G3 -> 0.2 GDP + PAS_chr1-4_0037_M8_GNG_G4  (Golgi)

8486. PAS_chr1-4_0037_M8_GNG_G4 Mature (PAS_chr1-4_0037_Mature)
   PAS_chr1-4_0037_M8_GNG_G4 -> PAS_chr1-4_0037_M8_GNG_G4_mature  (Golgi)

8487. PAS chr1-4 0037 M8 GLNG Golgi N linked glycosylation II sec Mnn2pB complex (PAS_chr1-4_0037_GLNG_Golgi_N_linked_glycosylation_II_sec_Mnn2pB_complex)
   0.2 GDP-D-mannose + PAS_chr1-4_0037_M8_GNG_G3 -> 0.2 GDP + PAS_chr1-4_0037_M8_GNG_G4  (Golgi)

8488. PAS chr1-4 0037 M8 GLNG Golgi N linked glycosylation II sec Mnn2pC complex (PAS_chr1-4_0037_GLNG_Golgi_N_linked_glycosylation_II_sec_Mnn2pC_complex)
   0.2 GDP-D-mannose + PAS_chr1-4_0037_M8_GNG_G3 -> 0.2 GDP + PAS_chr1-4_0037_M8_GNG_G4  (Golgi)

8489. PAS_chr1-4_0091 folding into m (PAS_chr1-4_0091_folding_m)
   PAS_chr1-4_0091_peptide -> PAS_chr1-4_0091_folding  (mitochondrion)

8490. PAS_chr1-4_0091 Misfolding (PAS_chr1-4_0091_misfold_m)
   PAS_chr1-4_0091_folding -> PAS_chr1-4_0091_misfolding  (mitochondrion)

8491. PAS_chr1-4_0091 Misfolding (PAS_chr1-4_0091_degradation_misfolding_m)
   PAS_chr1-4_0091_misfolding -> PAS_chr1-4_0091_subunit  (mitochondrion)

8492. PAS_chr1-4_0629_degradation_misfolding_c
   PAS_chr1-4_0629_misfolding -> PAS_chr1-4_0629_subunit  (cytoplasm)

8493. r_PAS_chr1-4_0629_subunit_degradation
   595 H2O + 595 ATP + PAS_chr1-4_0629_subunit -> 595 H+ + 595 Phosphate + 14 L-Glutamine + 14 L-Glutamate + 595 ADP + 2 L-Methionine + 44 L-Serine + 31 L-Alanine + 12 L-Aspartate + 34 Glycine + 25 L-Asparagine + 9 L-Arginine + 6 L-Tryptophan + 39 L-Phenylalanine + 19 L-Lysine + 19 L-Tyrosine + 25 L-Threonine + 3 L-Cysteine + 68 L-Leucine + L-Histidine + 42 L-Valine + 19 L-Proline + 33 L-Isoleucine  (cytoplasm)

8494. PAS chr1-4 0629 OG M1 M8 GLNG Golgi N linked glycosylation I sec Och1p complex (PAS_chr1-4_0629_GLNG_Golgi_N_linked_glycosylation_I_sec_Och1p_complex)
   2 GDP-D-mannose + PAS_chr1-4_0629_OG_M1_M8 -> 2 GDP + PAS_chr1-4_0629_OG_M1_M8_GNG_G1  (Golgi)

8495. PAS chr1-4 0629 OG M1 M8 GLNG Golgi N linked glycosylation II sec MPOLI complex (PAS_chr1-4_0629_GLNG_Golgi_N_linked_glycosylation_II_sec_MPOLI_complex)
   3.6 GDP-D-mannose + PAS_chr1-4_0629_OG_M1_M8_GNG_G1 -> 3.6 GDP + PAS_chr1-4_0629_OG_M1_M8_GNG_G2  (Golgi)

8496. PAS chr1-4 0629 OG M1 M8 GLNG Golgi N linked glycosylation III sec MPoLII complex (PAS_chr1-4_0629_GLNG_Golgi_N_linked_glycosylation_III_sec_MPoLII_complex)
   12 GDP-D-mannose + PAS_chr1-4_0629_OG_M1_M8_GNG_G2 -> 12 GDP + PAS_chr1-4_0629_OG_M1_M8_GNG_G3  (Golgi)

8497. PAS chr1-4 0629 OG M1 M8 GLNG Golgi N linked glycosylation II sec Mnn2pA complex (PAS_chr1-4_0629_GLNG_Golgi_N_linked_glycosylation_II_sec_Mnn2pA_complex)
   0.4 GDP-D-mannose + PAS_chr1-4_0629_OG_M1_M8_GNG_G3 -> 0.4 GDP + PAS_chr1-4_0629_OG_M1_M8_GNG_G4  (Golgi)

8498. PAS chr1-4 0629 OG M1 M8 GNG G4 GLOG Golgi O linked manosylation I sec KTR complex (PAS_chr1-4_0629_GLOG_Golgi_O_linked_manosylation_I_sec_KTR_complex)
   2 GDP-D-mannose + PAS_chr1-4_0629_OG_M1_M8_GNG_G4 -> 2 GDP + PAS_chr1-4_0629_OG_M1_M8_GNG_G4_GOG_G1  (Golgi)

8499. PAS_chr1-4_0629_OG_M1_M8_GNG_G4_GOG_G1 Mature (PAS_chr1-4_0629_Mature)
   PAS_chr1-4_0629_OG_M1_M8_GNG_G4_GOG_G1 -> PAS_chr1-4_0629_OG_M1_M8_GNG_G4_GOG_G1_mature  (Golgi)

8500. PAS chr1-4 0629 OG M1 M8 GLNG Golgi N linked glycosylation II sec Mnn2pB complex (PAS_chr1-4_0629_GLNG_Golgi_N_linked_glycosylation_II_sec_Mnn2pB_complex)
   0.4 GDP-D-mannose + PAS_chr1-4_0629_OG_M1_M8_GNG_G3 -> 0.4 GDP + PAS_chr1-4_0629_OG_M1_M8_GNG_G4  (Golgi)

8501. PAS chr1-4 0629 OG M1 M8 GLNG Golgi N linked glycosylation II sec Mnn2pC complex (PAS_chr1-4_0629_GLNG_Golgi_N_linked_glycosylation_II_sec_Mnn2pC_complex)
   0.4 GDP-D-mannose + PAS_chr1-4_0629_OG_M1_M8_GNG_G3 -> 0.4 GDP + PAS_chr1-4_0629_OG_M1_M8_GNG_G4  (Golgi)

8502. PAS_chr2-1_0039 folding into v (PAS_chr2-1_0039_folding_v)
   PAS_chr2-1_0039_peptide -> PAS_chr2-1_0039_folding  (vacuole)

8503. sec_Arf1p_Sec3p_Sec5p_Sec6p_Sec8p_Sec10p_Sec15p_Exo70p_Exo84p_Sec4p_Chc1p_Clc1p_complex_formation
   PAS_chr3_1229_folding [vacuole] + PAS_chr2-2_0087_folding [Golgi] + PAS_chr1-4_0158_folding [cytoplasm] + PAS_chr1-4_0546_folding [cytoplasm] + PAS_chr1-4_0550_folding [cytoplasm] + PAS_chr1-4_0452_folding [cytoplasm] + PAS_chr2-1_0039_folding [vacuole] + PAS_chr1-4_0334_folding [cytoplasm] + PAS_chr2-1_0297_folding [cytoplasm] + PAS_chr4_0695_folding [cytoplasm] + PAS_chr4_0078_folding [cytoplasm] + PAS_chr3_0143_folding [cytoplasm] -> sec_Arf1p_Sec3p_Sec5p_Sec6p_Sec8p_Sec10p_Sec15p_Exo70p_Exo84p_Sec4p_Chc1p_Clc1p_complex [cytoplasm]

8504. PAS_chr2-1_0039 Misfolding (PAS_chr2-1_0039_misfold_v)
   PAS_chr2-1_0039_folding -> PAS_chr2-1_0039_misfolding  (vacuole)

8505. PAS_chr2-1_0039 Misfolding (PAS_chr2-1_0039_degradation_misfolding_v)
   PAS_chr2-1_0039_misfolding -> PAS_chr2-1_0039_subunit  (vacuole)

8506. PAS_chr2-1_0287_degradation_misfolding_c
   PAS_chr2-1_0287_misfolding -> PAS_chr2-1_0287_subunit  (cytoplasm)

8507. r_PAS_chr2-1_0287_subunit_degradation
   405 H2O + 405 ATP + PAS_chr2-1_0287_subunit -> 405 H+ + 405 Phosphate + 13 L-Glutamine + 10 L-Glutamate + 405 ADP + 9 L-Methionine + 24 L-Serine + 14 L-Alanine + 9 L-Aspartate + 22 Glycine + 13 L-Asparagine + 14 L-Arginine + 5 L-Tryptophan + 28 L-Phenylalanine + 17 L-Lysine + 19 L-Tyrosine + 15 L-Threonine + 37 L-Leucine + 4 L-Histidine + 25 L-Valine + 11 L-Proline + 24 L-Isoleucine  (cytoplasm)

8508. PAS chr2-1 0287 OG M1 M8 GLNG Golgi N linked glycosylation I sec Och1p complex (PAS_chr2-1_0287_GLNG_Golgi_N_linked_glycosylation_I_sec_Och1p_complex)
   GDP-D-mannose + PAS_chr2-1_0287_OG_M1_M8 -> GDP + PAS_chr2-1_0287_OG_M1_M8_GNG_G1  (Golgi)

8509. PAS chr2-1 0287 OG M1 M8 GLNG Golgi N linked glycosylation II sec MPOLI complex (PAS_chr2-1_0287_GLNG_Golgi_N_linked_glycosylation_II_sec_MPOLI_complex)
   1.8 GDP-D-mannose + PAS_chr2-1_0287_OG_M1_M8_GNG_G1 -> 1.8 GDP + PAS_chr2-1_0287_OG_M1_M8_GNG_G2  (Golgi)

8510. PAS chr2-1 0287 OG M1 M8 GLNG Golgi N linked glycosylation III sec MPoLII complex (PAS_chr2-1_0287_GLNG_Golgi_N_linked_glycosylation_III_sec_MPoLII_complex)
   6 GDP-D-mannose + PAS_chr2-1_0287_OG_M1_M8_GNG_G2 -> 6 GDP + PAS_chr2-1_0287_OG_M1_M8_GNG_G3  (Golgi)

8511. PAS chr2-1 0287 OG M1 M8 GLNG Golgi N linked glycosylation II sec Mnn2pA complex (PAS_chr2-1_0287_GLNG_Golgi_N_linked_glycosylation_II_sec_Mnn2pA_complex)
   0.2 GDP-D-mannose + PAS_chr2-1_0287_OG_M1_M8_GNG_G3 -> 0.2 GDP + PAS_chr2-1_0287_OG_M1_M8_GNG_G4  (Golgi)

8512. PAS chr2-1 0287 OG M1 M8 GNG G4 GLOG Golgi O linked manosylation I sec KTR complex (PAS_chr2-1_0287_GLOG_Golgi_O_linked_manosylation_I_sec_KTR_complex)
   2 GDP-D-mannose + PAS_chr2-1_0287_OG_M1_M8_GNG_G4 -> 2 GDP + PAS_chr2-1_0287_OG_M1_M8_GNG_G4_GOG_G1  (Golgi)

8513. PAS_chr2-1_0287_OG_M1_M8_GNG_G4_GOG_G1 Mature (PAS_chr2-1_0287_Mature)
   PAS_chr2-1_0287_OG_M1_M8_GNG_G4_GOG_G1 -> PAS_chr2-1_0287_OG_M1_M8_GNG_G4_GOG_G1_mature  (Golgi)

8514. PAS chr2-1 0287 OG M1 M8 GLNG Golgi N linked glycosylation II sec Mnn2pB complex (PAS_chr2-1_0287_GLNG_Golgi_N_linked_glycosylation_II_sec_Mnn2pB_complex)
   0.2 GDP-D-mannose + PAS_chr2-1_0287_OG_M1_M8_GNG_G3 -> 0.2 GDP + PAS_chr2-1_0287_OG_M1_M8_GNG_G4  (Golgi)

8515. PAS chr2-1 0287 OG M1 M8 GLNG Golgi N linked glycosylation II sec Mnn2pC complex (PAS_chr2-1_0287_GLNG_Golgi_N_linked_glycosylation_II_sec_Mnn2pC_complex)
   0.2 GDP-D-mannose + PAS_chr2-1_0287_OG_M1_M8_GNG_G3 -> 0.2 GDP + PAS_chr2-1_0287_OG_M1_M8_GNG_G4  (Golgi)

8516. PAS_chr2-1_0379_degradation_misfolding_c
   PAS_chr2-1_0379_misfolding -> PAS_chr2-1_0379_subunit  (cytoplasm)

8517. r_PAS_chr2-1_0379_subunit_degradation
   725 H2O + 725 ATP + PAS_chr2-1_0379_subunit -> 725 H+ + 725 Phosphate + 22 L-Glutamine + 35 L-Glutamate + 725 ADP + 8 L-Methionine + 50 L-Serine + 29 L-Alanine + 39 L-Aspartate + 41 Glycine + 28 L-Asparagine + 17 L-Arginine + 4 L-Tryptophan + 26 L-Phenylalanine + 52 L-Lysine + 12 L-Tyrosine + 42 L-Threonine + 4 L-Cysteine + 56 L-Leucine + 7 L-Histidine + 43 L-Valine + 16 L-Proline + 28 L-Isoleucine  (cytoplasm)

8518. PAS chr2-1 0379 M8 GLNG Golgi N linked glycosylation I sec Och1p complex (PAS_chr2-1_0379_GLNG_Golgi_N_linked_glycosylation_I_sec_Och1p_complex)
   2 GDP-D-mannose + PAS_chr2-1_0379_M8 -> 2 GDP + PAS_chr2-1_0379_M8_GNG_G1  (Golgi)

8519. PAS chr2-1 0379 M8 GLNG Golgi N linked glycosylation II sec MPOLI complex (PAS_chr2-1_0379_GLNG_Golgi_N_linked_glycosylation_II_sec_MPOLI_complex)
   3.6 GDP-D-mannose + PAS_chr2-1_0379_M8_GNG_G1 -> 3.6 GDP + PAS_chr2-1_0379_M8_GNG_G2  (Golgi)

8520. PAS chr2-1 0379 M8 GLNG Golgi N linked glycosylation III sec MPoLII complex (PAS_chr2-1_0379_GLNG_Golgi_N_linked_glycosylation_III_sec_MPoLII_complex)
   12 GDP-D-mannose + PAS_chr2-1_0379_M8_GNG_G2 -> 12 GDP + PAS_chr2-1_0379_M8_GNG_G3  (Golgi)

8521. PAS chr2-1 0379 M8 GLNG Golgi N linked glycosylation II sec Mnn2pA complex (PAS_chr2-1_0379_GLNG_Golgi_N_linked_glycosylation_II_sec_Mnn2pA_complex)
   0.4 GDP-D-mannose + PAS_chr2-1_0379_M8_GNG_G3 -> 0.4 GDP + PAS_chr2-1_0379_M8_GNG_G4  (Golgi)

8522. PAS_chr2-1_0379_M8_GNG_G4 Mature (PAS_chr2-1_0379_Mature)
   PAS_chr2-1_0379_M8_GNG_G4 -> PAS_chr2-1_0379_M8_GNG_G4_mature  (Golgi)

8523. PAS chr2-1 0379 M8 GLNG Golgi N linked glycosylation II sec Mnn2pB complex (PAS_chr2-1_0379_GLNG_Golgi_N_linked_glycosylation_II_sec_Mnn2pB_complex)
   0.4 GDP-D-mannose + PAS_chr2-1_0379_M8_GNG_G3 -> 0.4 GDP + PAS_chr2-1_0379_M8_GNG_G4  (Golgi)

8524. PAS chr2-1 0379 M8 GLNG Golgi N linked glycosylation II sec Mnn2pC complex (PAS_chr2-1_0379_GLNG_Golgi_N_linked_glycosylation_II_sec_Mnn2pC_complex)
   0.4 GDP-D-mannose + PAS_chr2-1_0379_M8_GNG_G3 -> 0.4 GDP + PAS_chr2-1_0379_M8_GNG_G4  (Golgi)

8525. PAS_chr2-1_0417_degradation_misfolding_c
   PAS_chr2-1_0417_misfolding -> PAS_chr2-1_0417_subunit  (cytoplasm)

8526. r_PAS_chr2-1_0417_subunit_degradation
   763 H2O + 763 ATP + PAS_chr2-1_0417_subunit -> 763 H+ + 763 Phosphate + 14 L-Glutamine + 39 L-Glutamate + 763 ADP + 11 L-Methionine + 48 L-Serine + 22 L-Alanine + 35 L-Aspartate + 25 Glycine + 37 L-Asparagine + 25 L-Arginine + 9 L-Tryptophan + 27 L-Phenylalanine + 35 L-Lysine + 27 L-Tyrosine + 44 L-Threonine + 8 L-Cysteine + 61 L-Leucine + 11 L-Histidine + 40 L-Valine + 38 L-Proline + 32 L-Isoleucine  (cytoplasm)

8527. PAS chr2-1 0417 OG M1 M8 GLNG Golgi N linked glycosylation I sec Och1p complex (PAS_chr2-1_0417_GLNG_Golgi_N_linked_glycosylation_I_sec_Och1p_complex)
   2 GDP-D-mannose + PAS_chr2-1_0417_OG_M1_M8 -> 2 GDP + PAS_chr2-1_0417_OG_M1_M8_GNG_G1  (Golgi)

8528. PAS chr2-1 0417 OG M1 M8 GLNG Golgi N linked glycosylation II sec MPOLI complex (PAS_chr2-1_0417_GLNG_Golgi_N_linked_glycosylation_II_sec_MPOLI_complex)
   3.6 GDP-D-mannose + PAS_chr2-1_0417_OG_M1_M8_GNG_G1 -> 3.6 GDP + PAS_chr2-1_0417_OG_M1_M8_GNG_G2  (Golgi)

8529. PAS chr2-1 0417 OG M1 M8 GLNG Golgi N linked glycosylation III sec MPoLII complex (PAS_chr2-1_0417_GLNG_Golgi_N_linked_glycosylation_III_sec_MPoLII_complex)
   12 GDP-D-mannose + PAS_chr2-1_0417_OG_M1_M8_GNG_G2 -> 12 GDP + PAS_chr2-1_0417_OG_M1_M8_GNG_G3  (Golgi)

8530. PAS chr2-1 0417 OG M1 M8 GLNG Golgi N linked glycosylation II sec Mnn2pA complex (PAS_chr2-1_0417_GLNG_Golgi_N_linked_glycosylation_II_sec_Mnn2pA_complex)
   0.4 GDP-D-mannose + PAS_chr2-1_0417_OG_M1_M8_GNG_G3 -> 0.4 GDP + PAS_chr2-1_0417_OG_M1_M8_GNG_G4  (Golgi)

8531. PAS chr2-1 0417 OG M1 M8 GNG G4 GLOG Golgi O linked manosylation I sec KTR complex (PAS_chr2-1_0417_GLOG_Golgi_O_linked_manosylation_I_sec_KTR_complex)
   2 GDP-D-mannose + PAS_chr2-1_0417_OG_M1_M8_GNG_G4 -> 2 GDP + PAS_chr2-1_0417_OG_M1_M8_GNG_G4_GOG_G1  (Golgi)

8532. PAS_chr2-1_0417_OG_M1_M8_GNG_G4_GOG_G1 Mature (PAS_chr2-1_0417_Mature)
   PAS_chr2-1_0417_OG_M1_M8_GNG_G4_GOG_G1 -> PAS_chr2-1_0417_OG_M1_M8_GNG_G4_GOG_G1_mature  (Golgi)

8533. PAS chr2-1 0417 OG M1 M8 GLNG Golgi N linked glycosylation II sec Mnn2pB complex (PAS_chr2-1_0417_GLNG_Golgi_N_linked_glycosylation_II_sec_Mnn2pB_complex)
   0.4 GDP-D-mannose + PAS_chr2-1_0417_OG_M1_M8_GNG_G3 -> 0.4 GDP + PAS_chr2-1_0417_OG_M1_M8_GNG_G4  (Golgi)

8534. PAS chr2-1 0417 OG M1 M8 GLNG Golgi N linked glycosylation II sec Mnn2pC complex (PAS_chr2-1_0417_GLNG_Golgi_N_linked_glycosylation_II_sec_Mnn2pC_complex)
   0.4 GDP-D-mannose + PAS_chr2-1_0417_OG_M1_M8_GNG_G3 -> 0.4 GDP + PAS_chr2-1_0417_OG_M1_M8_GNG_G4  (Golgi)

8535. PAS chr2-1 0433 ERAD misfold sec Kar2p complex (PAS_chr2-1_0433_misfold_ERAD_sec_Kar2p_complex)
   5 ATP + 5 H2O + PAS_chr2-1_0433 -> 5 ADP + 5 Phosphate + 5 H+ + PAS_chr2-1_0433_misf  (endoplasmic reticulum)

8536. PAS_chr2-1_0433_ERAD2B
   PAS_chr2-1_0433_misf -> PAS_chr2-1_0433_misf_G1  (endoplasmic reticulum)

8537. PAS_chr2-1_0433_ER no real function3 (PAS_chr2-1_0433_ERAD3B)
   PAS_chr2-1_0433_misf_G1 -> PAS_chr2-1_0433_misf_G2  (endoplasmic reticulum)

8538. PAS_chr2-1_0433_ER no real function4 (PAS_chr2-1_0433_ERAD4B)
   PAS_chr2-1_0433_misf_G2 -> PAS_chr2-1_0433_misf_G3  (endoplasmic reticulum)

8539. PAS chr2-1 0433 GPImisfoldII (PAS_chr2-1_0433_ERAD5B)
   PAS_chr2-1_0433_misf_G3 -> PAS_chr2-1_0433_misf_G4  (endoplasmic reticulum)

8540. PAS chr2-1 0433 sec Ubc6p Ubc7p Hrd1p Hrd3p Der1p complex (PAS_chr2-1_0433_ERADM_sec_Ubc6p_Ubc7p_Hrd1p_Hrd3p_Der1p_complex)
   PAS_chr2-1_0433_misf_G4 -> PAS_chr2-1_0433_misf_G5  (endoplasmic reticulum)

8541. PAS_chr2-1_0433_ERADM2_sec_Ubc6p_Ubc7p_Doa10p_complex
   PAS_chr2-1_0433_misf_G4 -> PAS_chr2-1_0433_misf_G5  (endoplasmic reticulum)

8542. PAS_chr2-1_0433_cycle_accumulation
   PAS_chr2-1_0433_misf -> PAS_chr2-1_0433_misf2  (endoplasmic reticulum)

8543. PAS chr2-1 0433 cycle accumulation sec acc kar2p complex (PAS_chr2-1_0433_cycle_accumulation_sec_acc_Kar2p_complex)
   50 ATP + 50 H2O + PAS_chr2-1_0433_misf2 -> 50 ADP + 50 Phosphate + 50 H+ + PAS_chr2-1_0433_misfolding_acc  (endoplasmic reticulum)

8544. PAS chr2-1 0433 ERAD sec Dsk2p Rad23p Uba1p complex (PAS_chr2-1_0433_ERAD7C_sec_Dsk2p_Rad23p_Uba1p_complex)
   PAS_chr2-1_0433_misf_G6 -> PAS_chr2-1_0433_misfolding  (cytoplasm)

8545. PAS_chr2-1_0433_degradation_misfolding_c
   PAS_chr2-1_0433_misfolding -> PAS_chr2-1_0433_subunit  (cytoplasm)

8546. r_PAS_chr2-1_0433_subunit_degradation
   222 H2O + 222 ATP + PAS_chr2-1_0433_subunit -> 222 H+ + 222 Phosphate + 12 L-Glutamine + 18 L-Glutamate + 222 ADP + 3 L-Methionine + 4 L-Serine + 13 L-Alanine + 7 L-Aspartate + 5 Glycine + 5 L-Asparagine + 13 L-Arginine + 2 L-Tryptophan + 8 L-Phenylalanine + 15 L-Lysine + 7 L-Tyrosine + 5 L-Threonine + L-Cysteine + 21 L-Leucine + 8 L-Valine + 8 L-Proline + 17 L-Isoleucine  (cytoplasm)

8547. PAS_chr2-1_0433_COPII_TransM_ERGL1B_sec_Sec12p_Sar1p_Sec23p_Sec24p_Bet1p_Bos1p_complex Pre budding complex forming for soluble proteins (PAS_chr2-1_0433_COPII_TransM_ERGL1B_sec_Sec12p_Sar1p_Sec23p_Sec24p_Bet1p_Bos1p_complex)
   H2O + GTP + PAS_chr2-1_0433 -> Phosphate + H+ + GDP + PAS_chr2-1_0433_COP_coated  (endoplasmic reticulum)

8548. PAS_chr2-1_0433_COPII_TransM_ERGL1B_sec_Sec12p_Sar1p_Shl23p_Lst1p_Bet1p_Bos1p_complex Pre budding complex forming for soluble proteins (PAS_chr2-1_0433_COPII_TransM_ERGL1B_sec_Sec12p_Sar1p_Shl23p_Lst1p_Bet1p_Bos1p_complex)
   H2O + GTP + PAS_chr2-1_0433 -> Phosphate + H+ + GDP + PAS_chr2-1_0433_COP_coated  (endoplasmic reticulum)

8549. PAS_chr2-1_0433 Mature (PAS_chr2-1_0433_Mature)
   PAS_chr2-1_0433 -> PAS_chr2-1_0433_mature  (Golgi)

8550. PAS chr2-1 0546 ERAD misfold sec Kar2p complex (PAS_chr2-1_0546_misfold_ERAD_sec_Kar2p_complex)
   6 ATP + 6 H2O + PAS_chr2-1_0546 -> 6 ADP + 6 Phosphate + 6 H+ + PAS_chr2-1_0546_misf  (endoplasmic reticulum)

8551. PAS_chr2-1_0546_ERAD2B
   PAS_chr2-1_0546_misf -> PAS_chr2-1_0546_misf_G1  (endoplasmic reticulum)

8552. PAS_chr2-1_0546_ER no real function3 (PAS_chr2-1_0546_ERAD3B)
   PAS_chr2-1_0546_misf_G1 -> PAS_chr2-1_0546_misf_G2  (endoplasmic reticulum)

8553. PAS_chr2-1_0546_ER no real function4 (PAS_chr2-1_0546_ERAD4B)
   PAS_chr2-1_0546_misf_G2 -> PAS_chr2-1_0546_misf_G3  (endoplasmic reticulum)

8554. PAS chr2-1 0546 GPImisfoldII (PAS_chr2-1_0546_ERAD5B)
   PAS_chr2-1_0546_misf_G3 -> PAS_chr2-1_0546_misf_G4  (endoplasmic reticulum)

8555. PAS chr2-1 0546 sec Ubc6p Ubc7p Hrd1p Hrd3p Der1p complex (PAS_chr2-1_0546_ERADM_sec_Ubc6p_Ubc7p_Hrd1p_Hrd3p_Der1p_complex)
   PAS_chr2-1_0546_misf_G4 -> PAS_chr2-1_0546_misf_G5  (endoplasmic reticulum)

8556. PAS_chr2-1_0546_ERADM2_sec_Ubc6p_Ubc7p_Doa10p_complex
   PAS_chr2-1_0546_misf_G4 -> PAS_chr2-1_0546_misf_G5  (endoplasmic reticulum)

8557. PAS_chr2-1_0546_cycle_accumulation
   PAS_chr2-1_0546_misf -> PAS_chr2-1_0546_misf2  (endoplasmic reticulum)

8558. PAS chr2-1 0546 cycle accumulation sec acc kar2p complex (PAS_chr2-1_0546_cycle_accumulation_sec_acc_Kar2p_complex)
   60 ATP + 60 H2O + PAS_chr2-1_0546_misf2 -> 60 ADP + 60 Phosphate + 60 H+ + PAS_chr2-1_0546_misfolding_acc  (endoplasmic reticulum)

8559. PAS chr2-1 0546 ERAD sec Dsk2p Rad23p Uba1p complex (PAS_chr2-1_0546_ERAD7C_sec_Dsk2p_Rad23p_Uba1p_complex)
   PAS_chr2-1_0546_misf_G6 -> PAS_chr2-1_0546_misfolding  (cytoplasm)

8560. PAS_chr2-1_0546_degradation_misfolding_c
   PAS_chr2-1_0546_misfolding -> PAS_chr2-1_0546_subunit  (cytoplasm)

8561. r_PAS_chr2-1_0546_subunit_degradation
   261 H2O + 261 ATP + PAS_chr2-1_0546_subunit -> 261 H+ + 261 Phosphate + 11 L-Glutamine + 7 L-Glutamate + 261 ADP + 10 L-Methionine + 19 L-Serine + 11 L-Alanine + 5 L-Aspartate + 10 Glycine + 7 L-Asparagine + 10 L-Arginine + 6 L-Tryptophan + 19 L-Phenylalanine + 3 L-Lysine + 9 L-Tyrosine + 6 L-Threonine + 2 L-Cysteine + 26 L-Leucine + 7 L-Histidine + 12 L-Valine + 7 L-Proline + 15 L-Isoleucine  (cytoplasm)

8562. PAS_chr2-1_0546_COPII_TransM_ERGL1B_sec_Sec12p_Sar1p_Sec23p_Sec24p_Bet1p_Bos1p_complex Pre budding complex forming for soluble proteins (PAS_chr2-1_0546_COPII_TransM_ERGL1B_sec_Sec12p_Sar1p_Sec23p_Sec24p_Bet1p_Bos1p_complex)
   H2O + GTP + PAS_chr2-1_0546 -> Phosphate + H+ + GDP + PAS_chr2-1_0546_COP_coated  (endoplasmic reticulum)

8563. PAS_chr2-1_0546_COPII_TransM_ERGL1B_sec_Sec12p_Sar1p_Shl23p_Lst1p_Bet1p_Bos1p_complex Pre budding complex forming for soluble proteins (PAS_chr2-1_0546_COPII_TransM_ERGL1B_sec_Sec12p_Sar1p_Shl23p_Lst1p_Bet1p_Bos1p_complex)
   H2O + GTP + PAS_chr2-1_0546 -> Phosphate + H+ + GDP + PAS_chr2-1_0546_COP_coated  (endoplasmic reticulum)

8564. PAS_chr2-1_0546 Mature (PAS_chr2-1_0546_Mature)
   PAS_chr2-1_0546 -> PAS_chr2-1_0546_mature  (Golgi)

8565. PAS chr2-1 0564 ERAD misfold sec Kar2p complex (PAS_chr2-1_0564_misfold_ERAD_sec_Kar2p_complex)
   6 ATP + 6 H2O + PAS_chr2-1_0564 -> 6 ADP + 6 Phosphate + 6 H+ + PAS_chr2-1_0564_misf  (endoplasmic reticulum)

8566. PAS_chr2-1_0564_ERAD2B
   PAS_chr2-1_0564_misf -> PAS_chr2-1_0564_misf_G1  (endoplasmic reticulum)

8567. PAS_chr2-1_0564_ER no real function3 (PAS_chr2-1_0564_ERAD3B)
   PAS_chr2-1_0564_misf_G1 -> PAS_chr2-1_0564_misf_G2  (endoplasmic reticulum)

8568. PAS_chr2-1_0564_ER no real function4 (PAS_chr2-1_0564_ERAD4B)
   PAS_chr2-1_0564_misf_G2 -> PAS_chr2-1_0564_misf_G3  (endoplasmic reticulum)

8569. PAS chr2-1 0564 GPImisfoldII (PAS_chr2-1_0564_ERAD5B)
   PAS_chr2-1_0564_misf_G3 -> PAS_chr2-1_0564_misf_G4  (endoplasmic reticulum)

8570. PAS chr2-1 0564 sec Ubc6p Ubc7p Hrd1p Hrd3p Der1p complex (PAS_chr2-1_0564_ERADM_sec_Ubc6p_Ubc7p_Hrd1p_Hrd3p_Der1p_complex)
   PAS_chr2-1_0564_misf_G4 -> PAS_chr2-1_0564_misf_G5  (endoplasmic reticulum)

8571. PAS_chr2-1_0564_ERADM2_sec_Ubc6p_Ubc7p_Doa10p_complex
   PAS_chr2-1_0564_misf_G4 -> PAS_chr2-1_0564_misf_G5  (endoplasmic reticulum)

8572. PAS_chr2-1_0564_cycle_accumulation
   PAS_chr2-1_0564_misf -> PAS_chr2-1_0564_misf2  (endoplasmic reticulum)

8573. PAS chr2-1 0564 cycle accumulation sec acc kar2p complex (PAS_chr2-1_0564_cycle_accumulation_sec_acc_Kar2p_complex)
   60 ATP + 60 H2O + PAS_chr2-1_0564_misf2 -> 60 ADP + 60 Phosphate + 60 H+ + PAS_chr2-1_0564_misfolding_acc  (endoplasmic reticulum)

8574. PAS chr2-1 0564 ERAD sec Dsk2p Rad23p Uba1p complex (PAS_chr2-1_0564_ERAD7C_sec_Dsk2p_Rad23p_Uba1p_complex)
   PAS_chr2-1_0564_misf_G6 -> PAS_chr2-1_0564_misfolding  (cytoplasm)

8575. PAS_chr2-1_0564_degradation_misfolding_c
   PAS_chr2-1_0564_misfolding -> PAS_chr2-1_0564_subunit  (cytoplasm)

8576. r_PAS_chr2-1_0564_subunit_degradation
   254 H2O + 254 ATP + PAS_chr2-1_0564_subunit -> 254 H+ + 254 Phosphate + 8 L-Glutamine + 19 L-Glutamate + 254 ADP + 2 L-Methionine + 11 L-Serine + 8 L-Alanine + 10 L-Aspartate + 6 Glycine + 11 L-Asparagine + 12 L-Arginine + 3 L-Tryptophan + 14 L-Phenylalanine + 17 L-Lysine + 7 L-Tyrosine + 14 L-Threonine + 2 L-Cysteine + 18 L-Leucine + 7 L-Histidine + 19 L-Valine + 3 L-Proline + 6 L-Isoleucine  (cytoplasm)

8577. PAS_chr2-1_0564_COPII_TransM_ERGL1B_sec_Sec12p_Sar1p_Sec23p_Sec24p_Bet1p_Bos1p_complex Pre budding complex forming for soluble proteins (PAS_chr2-1_0564_COPII_TransM_ERGL1B_sec_Sec12p_Sar1p_Sec23p_Sec24p_Bet1p_Bos1p_complex)
   H2O + GTP + PAS_chr2-1_0564 -> Phosphate + H+ + GDP + PAS_chr2-1_0564_COP_coated  (endoplasmic reticulum)

8578. PAS_chr2-1_0564_COPII_TransM_ERGL1B_sec_Sec12p_Sar1p_Shl23p_Lst1p_Bet1p_Bos1p_complex Pre budding complex forming for soluble proteins (PAS_chr2-1_0564_COPII_TransM_ERGL1B_sec_Sec12p_Sar1p_Shl23p_Lst1p_Bet1p_Bos1p_complex)
   H2O + GTP + PAS_chr2-1_0564 -> Phosphate + H+ + GDP + PAS_chr2-1_0564_COP_coated  (endoplasmic reticulum)

8579. PAS_chr2-1_0564 Mature (PAS_chr2-1_0564_Mature)
   PAS_chr2-1_0564 -> PAS_chr2-1_0564_mature  (Golgi)

8580. PAS_chr2-1_0572_degradation_misfolding_c
   PAS_chr2-1_0572_misfolding -> PAS_chr2-1_0572_subunit  (cytoplasm)

8581. r_PAS_chr2-1_0572_subunit_degradation
   553 H2O + 553 ATP + PAS_chr2-1_0572_subunit -> 553 H+ + 553 Phosphate + 13 L-Glutamine + 36 L-Glutamate + 553 ADP + 11 L-Methionine + 30 L-Serine + 35 L-Alanine + 32 L-Aspartate + 30 Glycine + 21 L-Asparagine + 19 L-Arginine + 4 L-Tryptophan + 15 L-Phenylalanine + 38 L-Lysine + 13 L-Tyrosine + 23 L-Threonine + 3 L-Cysteine + 38 L-Leucine + 4 L-Histidine + 22 L-Valine + 19 L-Proline + 21 L-Isoleucine  (cytoplasm)

8582. PAS chr2-1 0572 M8 GLNG Golgi N linked glycosylation I sec Och1p complex (PAS_chr2-1_0572_GLNG_Golgi_N_linked_glycosylation_I_sec_Och1p_complex)
   GDP-D-mannose + PAS_chr2-1_0572_M8 -> GDP + PAS_chr2-1_0572_M8_GNG_G1  (Golgi)

8583. PAS chr2-1 0572 M8 GLNG Golgi N linked glycosylation II sec MPOLI complex (PAS_chr2-1_0572_GLNG_Golgi_N_linked_glycosylation_II_sec_MPOLI_complex)
   1.8 GDP-D-mannose + PAS_chr2-1_0572_M8_GNG_G1 -> 1.8 GDP + PAS_chr2-1_0572_M8_GNG_G2  (Golgi)

8584. PAS chr2-1 0572 M8 GLNG Golgi N linked glycosylation III sec MPoLII complex (PAS_chr2-1_0572_GLNG_Golgi_N_linked_glycosylation_III_sec_MPoLII_complex)
   6 GDP-D-mannose + PAS_chr2-1_0572_M8_GNG_G2 -> 6 GDP + PAS_chr2-1_0572_M8_GNG_G3  (Golgi)

8585. PAS chr2-1 0572 M8 GLNG Golgi N linked glycosylation II sec Mnn2pA complex (PAS_chr2-1_0572_GLNG_Golgi_N_linked_glycosylation_II_sec_Mnn2pA_complex)
   0.2 GDP-D-mannose + PAS_chr2-1_0572_M8_GNG_G3 -> 0.2 GDP + PAS_chr2-1_0572_M8_GNG_G4  (Golgi)

8586. PAS_chr2-1_0572_M8_GNG_G4 Mature (PAS_chr2-1_0572_Mature)
   PAS_chr2-1_0572_M8_GNG_G4 -> PAS_chr2-1_0572_M8_GNG_G4_mature  (Golgi)

8587. PAS chr2-1 0572 M8 GLNG Golgi N linked glycosylation II sec Mnn2pB complex (PAS_chr2-1_0572_GLNG_Golgi_N_linked_glycosylation_II_sec_Mnn2pB_complex)
   0.2 GDP-D-mannose + PAS_chr2-1_0572_M8_GNG_G3 -> 0.2 GDP + PAS_chr2-1_0572_M8_GNG_G4  (Golgi)

8588. PAS chr2-1 0572 M8 GLNG Golgi N linked glycosylation II sec Mnn2pC complex (PAS_chr2-1_0572_GLNG_Golgi_N_linked_glycosylation_II_sec_Mnn2pC_complex)
   0.2 GDP-D-mannose + PAS_chr2-1_0572_M8_GNG_G3 -> 0.2 GDP + PAS_chr2-1_0572_M8_GNG_G4  (Golgi)

8589. PAS_chr2-1_0589_degradation_misfolding_c
   PAS_chr2-1_0589_misfolding -> PAS_chr2-1_0589_subunit  (cytoplasm)

8590. r_PAS_chr2-1_0589_subunit_degradation
   200 H2O + 200 ATP + PAS_chr2-1_0589_subunit -> 200 H+ + 200 Phosphate + 5 L-Glutamine + 10 L-Glutamate + 200 ADP + 2 L-Methionine + 7 L-Serine + 8 L-Alanine + 8 L-Aspartate + 10 Glycine + 11 L-Asparagine + 4 L-Arginine + L-Tryptophan + 7 L-Phenylalanine + 14 L-Lysine + 12 L-Tyrosine + 8 L-Threonine + 20 L-Leucine + 2 L-Histidine + 9 L-Valine + 3 L-Proline + 14 L-Isoleucine  (cytoplasm)

8591. PAS chr2-1 0589 M8 GLNG Golgi N linked glycosylation I sec Och1p complex (PAS_chr2-1_0589_GLNG_Golgi_N_linked_glycosylation_I_sec_Och1p_complex)
   GDP-D-mannose + PAS_chr2-1_0589_M8 -> GDP + PAS_chr2-1_0589_M8_GNG_G1  (Golgi)

8592. PAS chr2-1 0589 M8 GLNG Golgi N linked glycosylation II sec MPOLI complex (PAS_chr2-1_0589_GLNG_Golgi_N_linked_glycosylation_II_sec_MPOLI_complex)
   1.8 GDP-D-mannose + PAS_chr2-1_0589_M8_GNG_G1 -> 1.8 GDP + PAS_chr2-1_0589_M8_GNG_G2  (Golgi)

8593. PAS chr2-1 0589 M8 GLNG Golgi N linked glycosylation III sec MPoLII complex (PAS_chr2-1_0589_GLNG_Golgi_N_linked_glycosylation_III_sec_MPoLII_complex)
   6 GDP-D-mannose + PAS_chr2-1_0589_M8_GNG_G2 -> 6 GDP + PAS_chr2-1_0589_M8_GNG_G3  (Golgi)

8594. PAS chr2-1 0589 M8 GLNG Golgi N linked glycosylation II sec Mnn2pA complex (PAS_chr2-1_0589_GLNG_Golgi_N_linked_glycosylation_II_sec_Mnn2pA_complex)
   0.2 GDP-D-mannose + PAS_chr2-1_0589_M8_GNG_G3 -> 0.2 GDP + PAS_chr2-1_0589_M8_GNG_G4  (Golgi)

8595. PAS_chr2-1_0589_M8_GNG_G4 Mature (PAS_chr2-1_0589_Mature)
   PAS_chr2-1_0589_M8_GNG_G4 -> PAS_chr2-1_0589_M8_GNG_G4_mature  (Golgi)

8596. PAS chr2-1 0589 M8 GLNG Golgi N linked glycosylation II sec Mnn2pB complex (PAS_chr2-1_0589_GLNG_Golgi_N_linked_glycosylation_II_sec_Mnn2pB_complex)
   0.2 GDP-D-mannose + PAS_chr2-1_0589_M8_GNG_G3 -> 0.2 GDP + PAS_chr2-1_0589_M8_GNG_G4  (Golgi)

8597. PAS chr2-1 0589 M8 GLNG Golgi N linked glycosylation II sec Mnn2pC complex (PAS_chr2-1_0589_GLNG_Golgi_N_linked_glycosylation_II_sec_Mnn2pC_complex)
   0.2 GDP-D-mannose + PAS_chr2-1_0589_M8_GNG_G3 -> 0.2 GDP + PAS_chr2-1_0589_M8_GNG_G4  (Golgi)

8598. PAS chr2-1 0633 ERAD misfold sec Kar2p complex (PAS_chr2-1_0633_misfold_ERAD_sec_Kar2p_complex)
   5 ATP + 5 H2O + PAS_chr2-1_0633 -> 5 ADP + 5 Phosphate + 5 H+ + PAS_chr2-1_0633_misf  (endoplasmic reticulum)

8599. PAS_chr2-1_0633_ERAD2B
   PAS_chr2-1_0633_misf -> PAS_chr2-1_0633_misf_G1  (endoplasmic reticulum)

8600. PAS_chr2-1_0633_ER no real function3 (PAS_chr2-1_0633_ERAD3B)
   PAS_chr2-1_0633_misf_G1 -> PAS_chr2-1_0633_misf_G2  (endoplasmic reticulum)

8601. PAS_chr2-1_0633_ER no real function4 (PAS_chr2-1_0633_ERAD4B)
   PAS_chr2-1_0633_misf_G2 -> PAS_chr2-1_0633_misf_G3  (endoplasmic reticulum)

8602. PAS chr2-1 0633 GPImisfoldII (PAS_chr2-1_0633_ERAD5B)
   PAS_chr2-1_0633_misf_G3 -> PAS_chr2-1_0633_misf_G4  (endoplasmic reticulum)

8603. PAS_chr2-1_0633_Survaliancecplx formation of misfoled protein_Yos9p_Hrd3p_Hrd1p_Usa1p_Der1p (PAS_chr2-1_0633_ERADL_sec_Ubc6p_Ubc7p_Yos9p_Hrd1p_Hrd3p_Der1p_Usa1p_complex)
   PAS_chr2-1_0633_misf_G4 -> PAS_chr2-1_0633_misf_G5  (endoplasmic reticulum)

8604. PAS_chr2-1_0633_cycle_accumulation
   PAS_chr2-1_0633_misf -> PAS_chr2-1_0633_misf2  (endoplasmic reticulum)

8605. PAS chr2-1 0633 cycle accumulation sec acc kar2p complex (PAS_chr2-1_0633_cycle_accumulation_sec_acc_Kar2p_complex)
   50 ATP + 50 H2O + PAS_chr2-1_0633_misf2 -> 50 ADP + 50 Phosphate + 50 H+ + PAS_chr2-1_0633_misfolding_acc  (endoplasmic reticulum)

8606. PAS chr2-1 0633 ERAD sec Dsk2p Rad23p Uba1p complex (PAS_chr2-1_0633_ERAD7C_sec_Dsk2p_Rad23p_Uba1p_complex)
   PAS_chr2-1_0633_misf_G6 -> PAS_chr2-1_0633_misfolding  (cytoplasm)

8607. PAS_chr2-1_0633_degradation_misfolding_c
   PAS_chr2-1_0633_misfolding -> PAS_chr2-1_0633_subunit  (cytoplasm)

8608. r_PAS_chr2-1_0633_subunit_degradation
   236 H2O + 236 ATP + PAS_chr2-1_0633_subunit -> 236 H+ + 236 Phosphate + 8 L-Glutamine + 11 L-Glutamate + 236 ADP + 2 L-Methionine + 17 L-Serine + 4 L-Alanine + 11 L-Aspartate + 8 Glycine + 12 L-Asparagine + 10 L-Arginine + 2 L-Tryptophan + 11 L-Phenylalanine + 11 L-Lysine + 6 L-Tyrosine + 14 L-Threonine + 2 L-Cysteine + 10 L-Leucine + 6 L-Histidine + 22 L-Valine + 6 L-Proline + 10 L-Isoleucine  (cytoplasm)

8609. PAS_chr2-1_0633_s_COPII_normal_ERGL1A_sec_Sec12p_Sar1p_Sec23p_Sec24p_Erv29p_Bet1p_Bos1p_complex Pre budding complex forming for soluble proteins (PAS_chr2-1_0633_COPII_normal_ERGL1A_sec_Sec12p_Sar1p_Sec23p_Sec24p_Erv29p_Bet1p_Bos1p_complex)
   H2O + GTP + PAS_chr2-1_0633 -> Phosphate + H+ + GDP + PAS_chr2-1_0633_COP_coated  (endoplasmic reticulum)

8610. PAS_chr2-1_0633_s_COPII_normal_ERGL1A_sec_Sec12p_Sar1p_Shl23p_Lst1p_Erv29p_Bet1p_Bos1p_complex Pre budding complex forming for soluble proteins (PAS_chr2-1_0633_COPII_normal_ERGL1A_sec_Sec12p_Sar1p_Shl23p_Lst1p_Erv29p_Bet1p_Bos1p_complex)
   H2O + GTP + PAS_chr2-1_0633 -> Phosphate + H+ + GDP + PAS_chr2-1_0633_COP_coated  (endoplasmic reticulum)

8611. PAS_chr2-1_0633 Mature (PAS_chr2-1_0633_Mature)
   PAS_chr2-1_0633 -> PAS_chr2-1_0633_mature  (Golgi)

8612. PAS_chr2-1_0636_degradation_misfolding_c
   PAS_chr2-1_0636_misfolding -> PAS_chr2-1_0636_subunit  (cytoplasm)

8613. r_PAS_chr2-1_0636_subunit_degradation
   288 H2O + 288 ATP + PAS_chr2-1_0636_subunit -> 288 H+ + 288 Phosphate + 11 L-Glutamine + 13 L-Glutamate + 288 ADP + 5 L-Methionine + 14 L-Serine + 7 L-Alanine + 15 L-Aspartate + 10 Glycine + 20 L-Asparagine + 6 L-Arginine + 2 L-Tryptophan + 14 L-Phenylalanine + 16 L-Lysine + 7 L-Tyrosine + 10 L-Threonine + 4 L-Cysteine + 30 L-Leucine + 7 L-Histidine + 10 L-Valine + 7 L-Proline + 15 L-Isoleucine  (cytoplasm)

8614. PAS chr2-1 0636 M8 GLNG Golgi N linked glycosylation I sec Och1p complex (PAS_chr2-1_0636_GLNG_Golgi_N_linked_glycosylation_I_sec_Och1p_complex)
   GDP-D-mannose + PAS_chr2-1_0636_M8 -> GDP + PAS_chr2-1_0636_M8_GNG_G1  (Golgi)

8615. PAS chr2-1 0636 M8 GLNG Golgi N linked glycosylation II sec MPOLI complex (PAS_chr2-1_0636_GLNG_Golgi_N_linked_glycosylation_II_sec_MPOLI_complex)
   1.8 GDP-D-mannose + PAS_chr2-1_0636_M8_GNG_G1 -> 1.8 GDP + PAS_chr2-1_0636_M8_GNG_G2  (Golgi)